One subsystem of EMBL GEMs bacterium LF 3, a genome-scale metabolic model of bacterium LF 3: 11 reactions and 9 genes.
The model file names no subsystems; reactions are grouped by the subsystem or pathway that their identifiers have in BiGG, VMH, KEGG or MetaCyc, so a group may be only a fragment of its pathway.

- Cys-Gly + H2O => L-Cysteine + Glycine in the cytosol. Alanyl aminopeptidase (cys-gly) (EC 3.4.13.18), encoded by WP_032090114.1 or WP_032090391.1.
- O-Acetyl-L-serine + Reduced thioredoxin + Thiosulfate <=> Acetate + L-Cysteine + H+ + Sulfite + Oxidized thioredoxin in the cytosol. Cysteine synthase  Thiosulfate (EC 2.5.1.47, 2.5.1.49, 4.2.99.8), encoded by WP_032089876.1.
- L-Cysteine => L-Alanine + Sulfur in the cytosol. Cysteine desulfurase, encoded by WP_032090114.1.
- ATP + GTP + H2O + Sulfate => Adenosine 5'-phosphosulfate + GDP + Phosphate + Diphosphate in the cytosol. Sulfate adenyltransferase (EC 2.7.7.4), encoded by WP_032089391.1.
- Adenosine 5'-phosphosulfate + ATP => ADP + H+ + 3'-Phosphoadenylyl sulfate in the cytosol. Adenylyl-sulfate kinase (EC 2.7.1.25), encoded by WP_032089933.1.
- 3'-Phosphoadenylyl sulfate + Reduced thioredoxin => 2 H+ + Adenosine 3',5'-bisphosphate + Sulfite + Oxidized thioredoxin in the cytosol. Phosphoadenylyl-sulfate reductase (thioredoxin) (EC 1.8.4.8), encoded by WP_032090471.1.
- H2O + Adenosine 3',5'-bisphosphate => AMP + Phosphate in the cytosol. 3',5'-bisphosphate nucleotidase (EC 3.1.3.7), no gene assigned.
- Acetyl-CoA + L-Serine <=> O-Acetyl-L-serine + CoA in the cytosol. Serine O-acetyltransferase (EC 2.3.1.30), encoded by WP_032089919.1 or WP_052011140.1.
- O-Acetyl-L-serine + Hydrogen sulfide => Acetate + L-Cysteine + H+ in the cytosol. Cysteine synthase (EC 2.5.1.65), encoded by WP_032089876.1 or WP_032089920.1.
- O-Acetyl-L-serine + Hydrogen sulfide => Acetate + L-Cysteine in the cytosol. Cysteine synthase (EC 2.5.1.47, 2.5.1.65), encoded by WP_032089876.1.
- O-Acetyl-L-serine + Thiosulfate => Acetate + S-Sulfo-L-cysteine in the cytosol. O-acetyl-L-serine sulfhydrylase (EC 2.5.1.47), encoded by WP_032089876.1.

Genes: WP_032089933.1, WP_032089876.1, WP_032090114.1, WP_032090391.1, WP_032089920.1, WP_032090471.1, WP_032089391.1, WP_032089919.1, WP_052011140.1

Subsystem: Cysteine Metabolism